One subsystem of Bacillota_E_sp_3 (MetabioinfomicsLab/Sanguineti_2025_code), a genome-scale metabolic model of an organism or community that the file does not name: 21 reactions and 3 genes.

- H2O + CELB → 2 beta-D-Glucose in the cytosol. cellobiose glucohydrolase (EC 3.2.1.21), encoded by mca_mca_bin_173119_contig_68636_3409_4707.
- O2 + 2 Catechol → 2 H2O + 2 1,2-Benzoquinone in the cytosol. catechol:oxygen oxidoreductase (EC 1.14.18.1, 1.14.17.2), encoded by mca_mca_bin_173119_contig_101047_8742_7513 or mca_mca_bin_173119_contig_141675_1942_578.
- H2O + CELB → 2 D-Glucose in the cytosol. cellobiose glucohydrolase (EC 3.2.1.21), encoded by mca_mca_bin_173119_contig_68636_3409_4707.
- H2O + alpha-Methyl-D-glucoside ⇌ D-Glucose + Methanol in the cytosol. beta-glucosidase (methyl-alpha-D-glucoside) (EC 3.2.1.21), encoded by mca_mca_bin_173119_contig_68636_3409_4707.
- H2O + beta-Methylglucoside ⇌ D-Glucose + Methanol in the cytosol. beta-glucosidase (EC 3.2.1.21), encoded by mca_mca_bin_173119_contig_68636_3409_4707.
- O2 + L-Tyrosine → H2O + Dopaquinone in the cytosol. L-Tyrosine,L-dopa:oxygen oxidoreductase (EC 1.14.18.1, 1.14.17.2), encoded by mca_mca_bin_173119_contig_101047_8742_7513 or mca_mca_bin_173119_contig_141675_1942_578.
- O2 + 2 Quinol → 2 H2O + 2 Chinone in the cytosol. Hydroquinone:oxygen oxidoreductase (EC 1.14.18.1, 1.14.17.2), encoded by mca_mca_bin_173119_contig_101047_8742_7513 or mca_mca_bin_173119_contig_141675_1942_578.
- O2 + H+ + NADH + Tyramine → H2O + NAD + Dopamine in the cytosol. Monophenol,L-dopa:oxygen oxidoreductase (EC 1.14.18.1, 1.14.17.2), encoded by mca_mca_bin_173119_contig_101047_8742_7513 or mca_mca_bin_173119_contig_141675_1942_578.
- O2 + 2 DHI → 2 H2O + 2 Indole-5,6-quinone in the cytosol. 5,6-Dihydroxyindole:oxygen oxidoreductase (EC 1.14.18.1, 1.14.17.2), encoded by mca_mca_bin_173119_contig_101047_8742_7513 or mca_mca_bin_173119_contig_141675_1942_578.
- H2O + beta-D-Glucosyl-2-coumarinate → D-Glucose + 2-Coumarinate in the cytosol. beta-D-Glucosyl-2-coumarinate glucohydrolase (EC 3.2.1.21), encoded by mca_mca_bin_173119_contig_68636_3409_4707.
- H2O + D-Glucoside → D-Glucose + ROH in the cytosol. D-Glucoside glucohydrolase (EC 3.2.1.21), encoded by mca_mca_bin_173119_contig_68636_3409_4707.
- H2O + Cyanoglycoside → D-Glucose + Cyanohydrin in the cytosol. Cyanoglycoside glucohydrolase (EC 3.2.1.21), encoded by mca_mca_bin_173119_contig_68636_3409_4707.
- O2 + 4-Coumarate → H2O + Caffeoquinone in the cytosol. 4-Coumarate:oxygen oxidoreductase (EC 1.14.18.1, 1.14.17.2), encoded by mca_mca_bin_173119_contig_101047_8742_7513 or mca_mca_bin_173119_contig_141675_1942_578.
- H2O + beta-Cellobiose → 2 beta-D-Glucose in the cytosol. cellobiose glucohydrolase (EC 3.2.1.21), encoded by mca_mca_bin_173119_contig_68636_3409_4707.
- H2O + alpha-Cellobiose → 2 ALPHA-D-GLUCOSE in the cytosol. cellobiose glucohydrolase (EC 3.2.1.21), encoded by mca_mca_bin_173119_contig_68636_3409_4707.
- H2O + Cyanoglycoside → beta-D-Glucose + Cyanohydrin in the cytosol. Cyanoglycoside glucohydrolase (EC 3.2.1.21), encoded by mca_mca_bin_173119_contig_68636_3409_4707.
- H2O + Cyanoglycoside → Cyanohydrin + ALPHA-D-GLUCOSE in the cytosol. Cyanoglycoside glucohydrolase (EC 3.2.1.21), encoded by mca_mca_bin_173119_contig_68636_3409_4707.
- H2O + beta-D-Glucosyl-2-coumarinate → beta-D-Glucose + 2-Coumarinate in the cytosol. beta-D-Glucosyl-2-coumarinate glucohydrolase (EC 3.2.1.21), encoded by mca_mca_bin_173119_contig_68636_3409_4707.
- H2O + beta-D-Glucosyl-2-coumarinate → 2-Coumarinate + ALPHA-D-GLUCOSE in the cytosol. beta-D-Glucosyl-2-coumarinate glucohydrolase (EC 3.2.1.21), encoded by mca_mca_bin_173119_contig_68636_3409_4707.
- H2O + Cellulose → beta-D-Glucose in the cytosol. 1,4-beta-D-Glucan glucohydrolase (EC 3.2.1.21), encoded by mca_mca_bin_173119_contig_68636_3409_4707.
- 499 H2O + Cellulose-e0 → 500 D-Glucose in the extracellular space. Extracellular cellulose degradation (EC 3.2.1.21), encoded by mca_mca_bin_173119_contig_68636_3409_4707.

Genes: mca_mca_bin_173119_contig_68636_3409_4707, mca_mca_bin_173119_contig_101047_8742_7513, mca_mca_bin_173119_contig_141675_1942_578

Subsystem: firefly bioluminescence